One subsystem of Generic genome-scale metabolic model of Homo sapiens (QuantitativeBiology/ai-hackathon-humangem), a genome-scale metabolic model of Homo sapiens: 60 reactions and 57 genes.

1. ATP:(R)-glycerate 3-phosphotransferase, EC 2.7.1.31
   ATP + glycerate => 3-phospho-D-glycerate + ADP + H+  (cytosol)
   Genes: GLYCTK
   Evidence: PMID 16753811, 216417, 2537226, 6252205
   Rhea 23517, 23516; KEGG R01514; MetaNetX MNXR100328

2. 3-Phospho-D-glycerate:NAD+ 2-oxidoreductase, EC 1.1.1.95
   3-phospho-D-glycerate + NAD+ <=> 3-phosphonooxypyruvate + H+ + NADH  (cytosol)
   Genes: PHGDH or UBAC2
   Evidence: PMID 14645240
   Rhea 12641; KEGG R01513; MetaNetX MNXR102527

3. 3-Phosphoserine:2-oxoglutarate aminotransferase, EC 2.6.1.52
   3-phosphonooxypyruvate + glutamate <=> 3-phosphoserine + AKG  (cytosol)
   Genes: PSAT1
   Evidence: PMID 12633500, 6089514
   Rhea 14329; KEGG R04173; MetaNetX MNXR162393

4. O-phospho-L-serine phosphohydrolase, EC 3.1.3.3
   3-phosphoserine + H2O => Pi + serine  (cytosol)
   Genes: PSPH
   Evidence: PMID 4307821
   Rhea 21208; KEGG R00582; MetaNetX MNXR162386

5. 5,10-Methylenetetrahydrofolate:glycine hydroxymethyltransferase, EC 2.1.2.1
   serine + THF <=> 5,10-methylene-THF + glycine + H2O  (cytosol)
   Genes: SHMT1
   Evidence: PMID 10762066, 6821365, 8505317
   Rhea 15484, 15481; KEGG R00945; MetaNetX MNXR188117

6. S-Adenosyl-L-methionine:glycine N-methyltransferase, EC 2.1.1.20
   glycine + SAM => H+ + SAH + sarcosine  (cytosol)
   Genes: GNMT
   Evidence: PMID 9597750
   Rhea 19938, 19937; KEGG R00367; MetaNetX MNXR198473

7. dimethylglycine dehydrogenase (formaldehyde), EC 1.5.8.4
   formaldehyde + H+ + NADPH + sarcosine <=> dimethylglycine + H2O + NADP+  (cytosol)
   Genes: PDPR or DMGDH
   Rhea 52856; KEGG R01565; MetaNetX MNXR158817

8. L-Arginine:glycine amidinotransferase, EC 2.1.4.1
   arginine + glycine <=> guanidinoacetate + ornithine  (cytosol)
   Genes: GATM
   Evidence: PMID 15465786, 9148748
   Rhea 13201; KEGG R00565; MetaNetX MNXR100312

9. Formation of Hexanoyl-Glycine, EC 2.3.1.13
   glycine + hexanoyl-CoA => CoA + H+ + Hexanoyl-Glycine  (cytosol)
   Genes: GLYAT
   Evidence: PMID 500826, 8283379, 22133302, 8725270
   MetaNetX MNXR158162

10. Formation of Suberyl-Glycine, EC 2.3.1.13
   glycine + suberyl-CoA => CoA + H+ + Suberyl-Glycine  (cytosol)
   Genes: GLYAT
   Evidence: PMID 2775902, 947635
   MetaNetX MNXR162790

11. L-serine ammonia-lyase, EC 4.3.1.17, 4.3.1.19
   serine => H+ + NH3 + pyruvate  (cytosol)
   Genes: SDS or SDSL or SRR
   Evidence: PMID 4433562
   Rhea 19169; KEGG R00220; MetaNetX MNXR146410

12. L-Serine:pyruvate aminotransferase, EC 2.6.1.51
   pyruvate + serine => alanine + hydroxypyruvate  (cytosol)
   Genes: AGXT
   Evidence: PMID 10347152, 6469715
   Rhea 22852; KEGG R00585; MetaNetX MNXR104504

13. aminoacylase (N-acetyl-L-alanine), EC 3.5.1.14
   H2O + N-acetyl-L-alanine <=> acetate + alanine  (cytosol)
   Genes: ACY1
   Evidence: PMID 9518469

14. gamma-glutamyltransferase (alanine), EC 2.3.2.2
   alanine + GSH <=> cys-gly + gamma-L-glutamyl-L-alanine  (cytosol)
   Genes: GGT5 or GGT1 or GGTLC2 or GGT7 or GGT6 or GGTLC3
   Evidence: PMID 7892271, 7892271, 7892271, 7892271, 7892271, 7892271, 7892271, 7892271, 7892271, 7892271
   MetaNetX MNXR103513

15. hydroxypyruvate aldose-ketose-isomerase, EC 5.3.1.22
   hydroxypyruvate => 2-hydroxy-3-oxopropanoate  (cytosol)
   Genes: HYI
   Rhea 11953, 11952; KEGG R01394; MetaNetX MNXR100692

16. L-serine hydro-lyase, EC 4.3.1.17, 4.3.1.19
   serine => dehydroalanine + H2O  (cytosol)
   Genes: SDS or SDSL or SRR
   Evidence: PMID 4433562
   Rhea 40663; KEGG R00590; MetaNetX MNXR104344

17. 2-aminoacrylate aminohydrolase, EC 4.3.1.17, 4.3.1.19
   dehydroalanine + H2O => H+ + NH3 + pyruvate  (cytosol)
   Genes: SDS or SDSL or SRR
   Evidence: PMID 15618015, 4156834
   KEGG R08698; MetaNetX MNXR94778

18. ATP:(R)-glycerate 3-phosphotransferase, EC 2.7.1.31
   ATP + glycerate => 3-phospho-D-glycerate + ADP + H+  (mitochondria)
   Genes: GLYCTK
   Evidence: PMID 16753811, 216417, 2537226, 6252205
   Rhea 23517, 23516; KEGG R01514; MetaNetX MNXR100328

19. glycine N-acyltransferase (isobutyrylglycine), EC 2.3.1.13
   CoA + H+ + isobutyrylglycine <=> glycine + isobutyryl-CoA  (mitochondria)
   Genes: GLYAT or GLYATL2
   Evidence: PMID 3707752
   MetaNetX MNXR103672

20. glycine N-acyltransferase (isovalerylglycine), EC 2.3.1.13
   CoA + H+ + isovalerylglycine <=> glycine + isovaleryl-CoA  (mitochondria)
   Genes: GLYAT or GLYATL2 or GLYATL1
   Evidence: PMID 3707752
   MetaNetX MNXR188784

21. glycine-N-acyltransferase (3-methylcrotonoylglycine), EC 2.3.1.13
   3-methylcrotonoylglycine + CoA + H+ <=> 3-methylcrotonyl-CoA + glycine  (mitochondria)
   Genes: GLYAT
   Evidence: PMID 657530, 11406611
   MetaNetX MNXR103609

22. 3-methylbutanoyl-CoA:electron-transfer flavoprotein 2,3-oxidoreductase, EC 1.3.8.4, 1.3.8.5
   3-methylcrotonyl-CoA + FADH2 <=> FAD + isovaleryl-CoA  (mitochondria)
   Genes: IVD or ACADSB
   Evidence: PMID 3597357, 9214289
   KEGG R04095; MetaNetX MNXR192634

23. glycine N-acyltransferase (2-methylbutyryl-CoA), EC 2.3.1.13
   2-methylbutyryl-CoA + glycine <=> 2-methylbutyrylglycine + CoA + H+  (mitochondria)
   Genes: GLYAT or GLYATL2 or GLYATL1
   Evidence: PMID 3707752
   MetaNetX MNXR103671

24. Acetyl-CoA:glycine C-acetyltransferase, EC 2.3.1.29
   CoA + L-2-amino-3-oxobutanoic acid <=> acetyl-CoA + glycine  (mitochondria)
   Genes: GCAT
   Rhea 20739, 20736; KEGG R00371; MetaNetX MNXR188139

25. amino-acid N-acetyltransferase (N-acetyl-L-alanine), EC 2.3.1.1
   CoA + H+ + N-acetyl-L-alanine <=> acetyl-CoA + alanine  (mitochondria)
   Evidence: PMID 12594532, 12459178
   MetaNetX MNXR103592

26. Acetylation of Glycine
   acetyl-CoA + glycine => CoA + H+ + Acetyl-Glycine  (mitochondria)
   Evidence: PMID 24816252
   MetaNetX MNXR157843

27. Acetylation of Threonine
   acetyl-CoA + threonine => CoA + H+ + Acetyl-Threonine  (mitochondria)
   Evidence: PMID 24816252

28. Acetylation of Homoserine
   acetyl-CoA + homoserine => CoA + H+ + Acetylhomoserine  (mitochondria)
   Evidence: PMID 24816252
   MetaNetX MNXR204106

29. L-Alanine:glyoxylate aminotransferase, EC 2.6.1.44
   alanine + glyoxalate => glycine + pyruvate  (mitochondria)
   Genes: AGXT2 or AGXT
   Rhea 24248; KEGG R00369; MetaNetX MNXR95618

30. 5-aminolevulinate synthase (2-amino-3-oxoadipate), EC 2.3.1.37
   2-amino-3-oxoadipate + CoA <=> glycine + succinyl-CoA  (mitochondria)
   Genes: ALAS1 or CPNE7
   Evidence: PMID 7592562
   MetaNetX MNXR189513

31. succinyl-CoA:glycine C-succinyltransferase (decarboxylating), EC 2.3.1.37
   glycine + H+ + succinyl-CoA => 5-aminolevulinate + CO2 + CoA  (mitochondria)
   Genes: ALAS1 or ALAS2 or CPNE7
   Evidence: PMID 7592562
   Rhea 12922, 12921; KEGG R00830; MetaNetX MNXR190650

32. 5,10-Methylenetetrahydrofolate:glycine hydroxymethyltransferase, EC 2.1.2.1
   5,10-methylene-THF + glycine + H2O <=> serine + THF  (mitochondria)
   Genes: SHMT2
   Evidence: PMID 10762066, 6821365, 8505317
   Rhea 15484, 15481; KEGG R00945; MetaNetX MNXR188117

33. dihydrolipoyl dehydrogenase (S-aminomethyldihydrolipoamide), EC 1.8.1.4, 2.1.2.10
   THF + [protein]-N6-(S-aminomethyldihydrolipoyl)lysine => [protein]-N6-(dihydrolipoyl)lysine + 5,10-methylene-THF + H+ + NH3  (mitochondria)
   Genes: GCSH and AMT
   Evidence: PMID 24798336
   Rhea 16945

34. dihydrolipoyl dehydrogenase ([protein]-N6-(lipoyl)lysine), EC 1.8.1.4, 2.1.2.10
   [protein]-N6-(lipoyl)lysine + glycine + H+ => CO2 + [protein]-N6-(S-aminomethyldihydrolipoyl)lysine  (mitochondria)
   Genes: GCSH and GLDC
   Evidence: PMID 24798336
   Rhea 24304

35. Formation of Propionyl-Glycine, EC 2.3.1.13
   glycine + propanoyl-CoA <=> CoA + H+ + Propionyl-Glycine  (mitochondria)
   Genes: GLYAT
   MetaNetX MNXR162298
   Note: https://www.springer.com/gp/book/9789400957800

36. Formation of Tiglylglycine, EC 2.3.1.13
   glycine + tiglyl-CoA <=> CoA + H+ + Tiglyl Glycine  (mitochondria)
   Genes: GLYAT
   MetaNetX MNXR162998
   Note: https://www.springer.com/gp/book/9789400957800

37. short-chain 2-methylacyl-CoA dehydrogenase (methacrylyl-CoA), EC 1.3.8.5, 1.3.8.1
   FADH2 + methacrylyl-CoA <=> FAD + isobutyryl-CoA  (mitochondria)
   Genes: ACAD8 or ACADS or ACADSB
   Evidence: PMID 12855692, 6401712, 6874697, 3597357
   MetaNetX MNXR152832

38. (S)-2-methylbutanoyl-CoA:acceptor 2,3-oxidoreductase, EC 1.3.8.5, 1.3.8.1
   2-methylbutyryl-CoA + FAD <=> FADH2 + tiglyl-CoA  (mitochondria)
   Genes: ACAD8 or ACADS or ACADSB
   Evidence: PMID 6401712
   KEGG R03172; MetaNetX MNXR108000

39. sarcosine:oxygen oxidoreductase (demethylating), EC 1.5.3.1, 1.5.8.3
   FAD + H2O + sarcosine => FADH2 + formaldehyde + glycine  (peroxisome)
   Genes: SARDH or PIPOX
   Rhea 13314, 13313; KEGG R00610

40. glycine:oxygen oxidoreductase (deaminating), EC 1.4.3.3
   FAD + glycine + H2O => FADH2 + glyoxalate + H+ + NH3  (peroxisome)
   Genes: DAO
   Rhea 11532; KEGG R00366; MetaNetX MNXR100352

41. L-Alanine:glyoxylate aminotransferase, EC 2.6.1.44
   alanine + glyoxalate => glycine + pyruvate  (peroxisome)
   Genes: AGXT
   Rhea 24248; KEGG R00369; MetaNetX MNXR95618

42. L-Serine:pyruvate aminotransferase, EC 2.6.1.51
   pyruvate + serine => alanine + hydroxypyruvate  (peroxisome)
   Genes: AGXT
   Rhea 22852; KEGG R00585; MetaNetX MNXR104504

43. aminoacetone:oxygen oxidoreductase(deaminating), EC 1.4.3.21
   aminoacetone + H2O + O2 => H+ + H2O2 + methylglyoxal + NH3  (cytosol)
   Genes: AOC3
   Rhea 28186; KEGG R02529; MetaNetX MNXR95149

44. (R)-Lactaldehyde:NAD+ oxidoreductase, EC 1.1.1.79, 1.1.1.81
   H+ + methylglyoxal + NADH => D-lactaldehyde + NAD+  (cytosol)
   Rhea 24528; KEGG R02527; MetaNetX MNXR101008

45. L-2-amino-3-oxobutanoic acid decarboxylation
   H+ + L-2-amino-3-oxobutanoic acid => aminoacetone + CO2  (mitochondria)
   Rhea 25653; KEGG R03758; MetaNetX MNXR95851

46. creatine kinase (creatine), EC 2.7.3.2
   ATP + creatine <=> ADP + creatine-phosphate + H+  (cytosol)
   Genes: CKM or CKMT2 or CKB or CKMT1A or CKMT1B
   Rhea 17157; KEGG R01881; MetaNetX MNXR96757

47. Trimethylaminoacetate:L-homosysteine S-methyltransferase, EC 2.1.1.5
   betaine + homocysteine => dimethylglycine + methionine  (cytosol)
   Genes: BHMT2 or BHMT
   Rhea 22336; KEGG R02821; MetaNetX MNXR96250

48. Dihydrolipoamide:NAD+ oxidoreductase, EC 1.8.1.4, 2.1.2.10
   H+ + lipoamide + NADH <=> dihydrolipoamide + NAD+  (mitochondria)
   Genes: DLD
   Evidence: PMID 2643922
   Rhea 33059; KEGG R01698; MetaNetX MNXR100066

49. dimethylglycine dehydrogenase (dimethylglycine), EC 1.5.8.4
   dimethylglycine + FAD + H2O => FADH2 + formaldehyde + sarcosine  (mitochondria)
   Genes: DMGDH
   MetaNetX MNXR153375

50. choline dehydrogenase (choline), EC 1.1.99.1
   choline + ubiquinone => betaine aldehyde + ubiquinol  (mitochondria)
   Genes: CHDH
   Evidence: PMID 1218095, 9630673, 34428349

51. p-cumic alcohol:NAD+ oxidoreductase, EC 1.2.1.8
   betaine aldehyde + H2O + NAD+ => betaine + 2 H+ + NADH  (mitochondria)
   Genes: ALDH7A1
   Rhea 15305; KEGG R02565; MetaNetX MNXR96237

52. ATP:L-homoserine O-phosphotransferase, EC 2.7.1.39
   ATP + homoserine => ADP + H+ + O-phospho-L-homoserine  (cytosol)
   Rhea 13985; KEGG R01771; MetaNetX MNXR100737

53. O-phospho-L-homoserine phosphate-lyase (adding water, EC 4.2.3.1
   H2O + O-phospho-L-homoserine => Pi + threonine  (cytosol)
   Genes: THNSL1
   Rhea 10840; KEGG R01466; MetaNetX MNXR104846

54. L-threonine acetaldehyde-lyase (glycine-forming)
   threonine => acetaldehyde + glycine  (cytosol)
   Rhea 19625; KEGG R00751; MetaNetX MNXR104833

55. L-threonine ammonia-lyase (2-oxobutanoate-forming), EC 4.3.1.19
   threonine => 2-oxobutyrate + H+ + NH3  (cytosol)
   Genes: SDS or SDSL
   Rhea 22108; KEGG R00996; MetaNetX MNXR104714

56. 2-oxobutyrate oxidation
   2-oxobutyrate + CoA + NAD+ => CO2 + NADH + propanoyl-CoA  (cytosol)
   Rhea 33223; MetaNetX MNXR188557

57. Tetrahydrofolate:L-glutamate gamma-ligase (ADP-forming), EC 6.3.2.17
   6 ATP + 6 glutamate + THF => 6 ADP + 6 H+ + 6 Pi + THF-hexaglutamate  (cytosol)
   Genes: FPGS
   Evidence: PMID 16859665, 2645826, 2695555, 7027025, 7142207
   KEGG R00942; MetaNetX MNXR105464

58. tetrahydropteroyl-poly-gamma-glutamate gamma-glutamylhydrolase, EC 3.4.19.9
   6 H2O + THF-hexaglutamate => 6 glutamate + THF  (cytosol)
   Genes: GGH
   Evidence: PMID 12909365, 16859665, 17171578
   Rhea 56784; KEGG R04242; MetaNetX MNXR105465

59. glycolate:NADP+ oxidoreductase, EC 1.1.1.79, 1.1.1.81
   glyoxalate + H+ + NADPH <=> glycolate + NADP+  (cytosol)
   Genes: GRHPR
   Rhea 10992; KEGG R00465; MetaNetX MNXR100332

60. glycolate:oxygen 2-oxidoreductase, EC 1.1.3.15
   glycolate + O2 => glyoxalate + H2O2  (cytosol)
   Genes: HAO1
   Rhea 25311; KEGG R00475; MetaNetX MNXR100338

Genes: GLYCTK, GLYAT, GLYATL2, ACAD8, ACADS, ACADSB, IVD, GLYATL1, PHGDH, UBAC2, PSAT1, PSPH, SHMT1, GCAT, SARDH, PIPOX, AOC3, SDS, SDSL, SRR, GNMT, ALAS1, CPNE7, AGXT, ACY1, HYI, GATM, CKM, CKMT2, CKB, CKMT1A, CKMT1B, BHMT2, BHMT, PDPR, DMGDH, ALAS2, AGXT2, DAO, SHMT2, GGT5, GGT1, GGTLC2, GGT7, GGT6, GGTLC3, FPGS, GGH, DLD, GRHPR, HAO1, GCSH, GLDC, AMT, ALDH7A1, CHDH, THNSL1

Subsystem: Glycine, serine and threonine metabolism